One subsystem of Path2Models BMID000000141337, a genome-scale metabolic model of Chloroherpeton thalassium (strain ATCC 35110 / GB-78): 26 reactions and 35 genes.
The model assigns no subsystems; reactions are grouped by the KEGG pathway of their KEGG reaction, so a group may be only a fragment of its pathway. Arrows are two-way because the pipeline did not curate directions.

reaction | equation | compartment | EC | gene rule | PMID
GDP-L-fucose:NADP+ 4-oxidoreductase (3,5-epimerizing) | H(+) + GDP-4-dehydro-6-deoxy-alpha-D-mannose(2-) + NADPH <=> GDP-beta-L-fucose(2-) + NADP(+) | intracellular | 1.1.1.271 | Ctha_2066 | -
UDP-N-acetylmuramate:NADP+ oxidoreductase | H(+) + UDP-N-acetyl-3-O-(1-carboxylatovinyl)-alpha-D-glucosamine + NADPH <=> NADP(+) + UDP-N-acetyl-alpha-D-muramate | intracellular | 1.1.1.158 | Ctha_0836 or MetaCyc_GHTO_847_MONOMER | -
UDP-N-acetylmuramate:NADP+ oxidoreductase | H(+) + NADH(2-) + UDP-N-acetyl-3-O-(1-carboxylatovinyl)-alpha-D-glucosamine <=> UDP-N-acetyl-alpha-D-muramate + NAD(+) | intracellular | 1.1.1.158 | Ctha_0836 | -
UDP-glucose:NAD+ 6-oxidoreductase | H2O + UDP-D-glucose(2-) + 2 NAD(+) <=> 3 H(+) + 2 NADH(2-) + UDP-alpha-D-glucuronate(3-) | intracellular | 1.1.1.22 | Ctha_0204 or MetaCyc_GHTO_206_MONOMER | -
GDP-mannose 4,6-hydro-lyase (GDP-4-dehydro-6-deoxy-D-mannose-forming) | H2O + GDP-4-dehydro-6-deoxy-alpha-D-mannose(2-) <=> GDP-alpha-D-mannose | intracellular | 4.2.1.47 | Ctha_2065 or MetaCyc_GHTO_2105_MONOMER | -
GTP:alpha-D-mannose-1-phosphate guanylyltransferase | H(+) + GTP + alpha-D-mannose 1-phosphate(2-) <=> diphosphate(3-) + GDP-alpha-D-mannose | intracellular | 2.7.7.13 | Ctha_0525 or Ctha_1812 or MetaCyc_GHTO_1849_MONOMER | -
GDP:D-mannose-1-phosphate guanylyltransferase | H(+) + GDP-alpha-D-mannose + phosphate <=> H(+) + GDP(2-) + alpha-D-mannose 1-phosphate(2-) | intracellular | 2.7.7.22 | Ctha_0525 or Ctha_1812 or MetaCyc_GHTO_1849_MONOMER | -
D-mannose 6-phosphate 1,6-phosphomutase | alpha-D-mannose 1-phosphate(2-) <=> D-mannopyranose 6-phosphate(2-) | intracellular | 5.4.2.8 | Ctha_0525 or Ctha_0587 or MetaCyc_GHTO_591_MONOMER | -
D-mannose-6-phosphate aldose-ketose-isomerase | beta-D-fructofuranose 6-phosphate(2-) <=> D-mannopyranose 6-phosphate(2-) | intracellular | 5.3.1.8 | Ctha_2473 or MetaCyc_GHTO_2521_MONOMER | -
UTP:N-acetyl-alpha-D-glucosamine-1-phosphate uridylyltransferase | H(+) + diphosphate(3-) + UDP-N-acetyl-alpha-D-glucosamine(2-) <=> H(+) + UTP (3-) + N-acetyl-alpha-D-glucosamine 1-phosphate(2-) | intracellular | 2.7.7.23 | Ctha_1793 or MetaCyc_GHTO_528_MONOMER | -
Acetyl-CoA:D-glucosamine-1-phosphate N-acetyltransferase | H(+) + CoA + N-acetyl-alpha-D-glucosamine 1-phosphate(2-) <=> acetyl-CoA(4-) + alpha-D-glucosamine 1-phosphate(1-) | intracellular | 2.3.1.157 | MetaCyc_GHTO_528_MONOMER | -
D-Glucosamine 1-phosphate 1,6-phosphomutase | alpha-D-glucosamine 1-phosphate(1-) <=> 2-ammonio-2-deoxy-D-glucopyranose 6-phosphate(1-) | intracellular | 5.4.2.10, 5.4.2.2 | MetaCyc_GHTO_1636_MONOMER | -
L-glutamine:D-fructose-6-phosphate isomerase (deaminating) | L-glutamine zwitterion + beta-D-fructofuranose 6-phosphate(2-) <=> 2-ammonio-2-deoxy-D-glucopyranose 6-phosphate(1-) + L-glutamate | intracellular | 2.6.1.16 | Ctha_0544 or Ctha_2684 or MetaCyc_GHTO_395_MONOMER or MetaCyc_GHTO_547_MONOMER | -
D-glucosamine-6-phosphate aminohydrolase (ketol isomerizing) | H2O + 2-ammonio-2-deoxy-D-glucopyranose 6-phosphate(1-) <=> NH4(+) + beta-D-fructofuranose 6-phosphate(2-) | intracellular | 3.5.99.6 | Ctha_2684 or Ctha_0544 | -
alpha-D-Glucose 6-phosphate ketol-isomerase | beta-D-fructofuranose 6-phosphate(2-) <=> alpha-D-glucose 6-phosphate(2-) | intracellular | 5.3.1.9 | Ctha_1613 or Ctha_2473 or MetaCyc_GHTO_1649_MONOMER | -
ATP:alpha-D-glucose 6-phosphotransferase | H(+) + alpha-D-glucose 6-phosphate(2-) + ADP <=> ATP + alpha-D-glucose | intracellular | 2.7.1.1, 2.7.1.2 | Ctha_0777 | -
Polyphosphate:D-glucose 6-phosphotransferase | an oligophosphate + alpha-D-glucose <=> an oligophosphate + alpha-D-glucose 6-phosphate(2-) | intracellular | 2.7.1.63 | Ctha_0777 | -
alpha-D-Glucose 1-phosphate 1,6-phosphomutase | alpha-D-glucose 6-phosphate(2-) <=> alpha-D-glucose 1-phosphate(2-) | intracellular | 5.4.2.10, 5.4.2.2, 5.4.2.5, 5.4.2.6, 5.4.2.8 | MetaCyc_GHTO_1173_MONOMER | -
UDP-glucose 4-epimerase | UDP-D-glucose(2-) <=> UDP-alpha-D-galactose | intracellular | 5.1.3.2 | Ctha_0049 or MetaCyc_GHTO_49_MONOMER | -
UDP-N-acetyl-D-glucosamine 2-epimerase | H2O + UDP-N-acetyl-alpha-D-glucosamine(2-) <=> H(+) + UDP + N-acetyl-alpha-D-mannosamine | intracellular | 3.2.1.-, 3.2.1.183, 5.1.3.14 | Ctha_0793 | -
phosphoenolpyruvate:N-acetyl-D-mannosamine C-(1-carboxyvinyl)transferase (phosphate-hydrolysing, 2-carboxy-2-oxoethyl-forming) | H2O + N-acetyl-alpha-D-mannosamine + phosphoenolpyruvate <=> N-acetylneuraminate + phosphate | intracellular | 2.5.1.56, 4.1.3.19 | Ctha_2574 | -
UDP-N-acetyl-D-glucosamine 2-epimerase | UDP-N-acetyl-alpha-D-glucosamine(2-) <=> UDP-N-acetyl-alpha-D-mannosamine | intracellular | 5.1.3.14 | Ctha_0793 or MetaCyc_GHTO_804_MONOMER | -
Phosphoenolpyruvate:UDP-N-acetyl-D-glucosamine 1-carboxyvinyl-transferase | UDP-N-acetyl-alpha-D-glucosamine(2-) + phosphoenolpyruvate <=> UDP-N-acetyl-3-O-(1-carboxylatovinyl)-alpha-D-glucosamine + phosphate | intracellular | 2.5.1.7 | Ctha_2436 or MetaCyc_GHTO_2479_MONOMER | -
chitobiose N-acetylglucosaminohydrolase | N,N'-diacetylchitobiose + H2O <=> 2 N-acetyl-D-glucosamine | intracellular | 3.2.1.52 | Ctha_0245 or Ctha_0559 or MetaCyc_GHTO_247_MONOMER | -
phosphoenolpyruvate:N-acetyl-D-mannosamine-6-phosphate C-(1-carboxyvinyl)transferase (phosphate-hydrolysing, 2-carboxy-2-oxoethyl-forming) | N-acetyl-D-mannosamine-6-phosphate + H2O + phosphoenolpyruvate <=> N-acetylneuraminate-9-phosphate + phosphate | intracellular | 2.5.1.56, 2.5.1.57 | Ctha_2574 | -
N-acetylmuramate 6-phosphate hydro-lyase (N-acetyl-D-glucosamine 6-phosphate forming) | (R)-lactate + N-acetyl-D-glucosamine 6-phosphate <=> N-acetyl-beta-muramate 6-phosphate + H2O | intracellular | 4.2.1.126 | - | -

Subsystem: Amino sugar and nucleotide sugar metabolism